One subsystem of AGORA2 Staphylococcus aureus M1078, a genome-scale metabolic model of Staphylococcus aureus M1078, version 2.01: 4 reactions and 3 genes.

1. 5-aminosalicylic acid acetylation
   5-Aminosalicylic Acid (Mesalamine) [extracellular space] + Acetyl-CoA [cytosol] → N-Acetyl-5-Aminosalicylic Acid [extracellular space] + CoA [cytosol]
   Genes: 1303783.3.2137_49.peg

2. Glycerone Phosphate Phosphohydrolase (Fostamatinib)
   O2 [extracellular space] + R788 (Fostamatinib) [extracellular space] → CO2 [extracellular space] + H+ [cytosol] + phosphate [cytosol] + R406 [extracellular space]
   Genes: 1303783.3.2066.peg

3. Cytidine Deaminase (Gemcitabine)
   Gemcitabine + H2O + H+ → 2,2-Difluorodeoxyuridine + Ammonium  (cytosol)
   Genes: 1303783.3.978.peg

4. 5-aminosalicylic acid acetylation
   Acetyl-CoA [cytosol] + Isoniazid [extracellular space] ⇌ N-Acetylisoniazid [extracellular space] + CoA [cytosol]
   Genes: 1303783.3.2137_49.peg

Genes: 1303783.3.2137_49.peg, 1303783.3.2066.peg, 1303783.3.978.peg

Subsystem: Drug metabolism